A KEGG organism pathway
Organism: Enterobacter lignolyticus G5 (Prokaryotes > Bacteria > Enterobacteria > Pluralibacter)
The steps and any description are KEGG's general ones. This genome's genes are matched to them by orthology.

Reaction sequence 1:
(1) L-Glutamate => N-Acetyl-L-glutamate. Acetyl-CoA + L-Glutamate <=> CoA + N-Acetyl-L-glutamate (R00259, EC 2.3.1.1). Catalysed by amino-acid N-acetyltransferase: AO703_17030.
(2) N-Acetyl-L-glutamate => N-Acetyl-L-glutamate 5-phosphate. ATP + N-Acetyl-L-glutamate <=> ADP + N-Acetyl-L-glutamate 5-phosphate (R02649, EC 2.7.2.8). Catalysed by acetylglutamate kinase: AO703_00420.
(3) N-Acetyl-L-glutamate 5-phosphate => N-Acetyl-L-glutamate 5-semialdehyde. N-Acetyl-L-glutamate 5-semialdehyde + Orthophosphate + NADP+ <=> N-Acetyl-L-glutamate 5-phosphate + NADPH + H+ (R03443, EC 1.2.1.38). Catalysed by N-acetyl-gamma-glutamyl-phosphate reductase: AO703_00415.
(4) N-Acetyl-L-glutamate 5-semialdehyde => N-Acetylornithine. N-Acetylornithine + 2-Oxoglutarate <=> N-Acetyl-L-glutamate 5-semialdehyde + L-Glutamate (R02283, EC 2.6.1.11). Catalysed by acetylornithine/N-succinyldiaminopimelate aminotransferase: argD (AO703_19585).
(5) N-Acetylornithine => L-Ornithine. N-Acetylornithine + H2O <=> Acetate + L-Ornithine (R00669, EC 3.5.1.16). Catalysed by acetylornithine deacetylase: AO703_00410.

Reaction sequence 2:
(1) Carbamoyl phosphate + L-Ornithine => L-Citrulline. Carbamoyl phosphate + L-Ornithine <=> Orthophosphate + L-Citrulline (R01398, EC 2.1.3.3). Catalysed by ornithine carbamoyltransferase: AO703_02430, AO703_02450.
(2) L-Citrulline + L-Aspartate => N-(L-Arginino)succinate. ATP + L-Citrulline + L-Aspartate <=> AMP + Diphosphate + N-(L-Arginino)succinate (R01954, EC 6.3.4.5). Catalysed by argininosuccinate synthase: AO703_18775.
(3) N-(L-Arginino)succinate => L-Arginine + Fumarate. N-(L-Arginino)succinate <=> Fumarate + L-Arginine (R01086, EC 4.3.2.1). Catalysed by argininosuccinate lyase: AO703_00425.

Reaction sequence 3 (genes listed for only part of it):
(1) Ammonia => L-Glutamine. ATP + L-Glutamate + Ammonia <=> ADP + Orthophosphate + L-Glutamine (R00253, EC 6.3.1.2). Catalysed by glutamine synthetase: glnA (AO703_21765).
(2) L-Glutamine => Carbamoyl phosphate. 2 ATP + L-Glutamine + HCO3- + H2O <=> 2 ADP + Orthophosphate + L-Glutamate + Carbamoyl phosphate (R00575, EC 6.3.5.5). Catalysed by carbamoyl-phosphate synthase large subunit: carB (AO703_03485); carbamoyl-phosphate synthase small subunit: AO703_03480.
(3) Carbamoyl phosphate => L-Citrulline. Reaction R01398 (AO703_02430, AO703_02450), as in step 1 of reaction sequence 2.
(4) L-Citrulline => N-(L-Arginino)succinate. Reaction R01954 (AO703_18775), as in step 2 of reaction sequence 2.
(5) N-(L-Arginino)succinate => L-Arginine. Reaction R01086 (AO703_00425), as in step 3 of reaction sequence 2.
(6) L-Arginine => CO2 + Ammonia. Reaction R13308. No gene is listed for this step.

Further reactions:
- N-Acetyl-L-citrulline => L-Citrulline. N-Acetyl-L-citrulline + H2O <=> Acetate + L-Citrulline (R09107, EC 3.5.1.16). Catalysed by acetylornithine deacetylase: AO703_00410.
- L-Glutamate <=> Ammonia. L-Glutamate + NAD+ + H2O <=> 2-Oxoglutarate + Ammonia + NADH + H+ (R00243, EC 1.4.1.3). Catalysed by glutamate dehydrogenase (NAD(P)+): AO703_10810.
- Ammonia <=> Carbamoyl phosphate. ATP + Ammonia + HCO3- <=> ADP + Carbamoyl phosphate + H2O (R00150, EC 2.7.2.2). Catalysed by carbamate kinase: AO703_02435, AO703_08250, AO703_21100.
- L-Glutamate <=> Ammonia. L-Glutamate + NADP+ + H2O <=> 2-Oxoglutarate + Ammonia + NADPH + H+ (R00248, EC 1.4.1.3, 1.4.1.4). Catalysed by glutamate dehydrogenase (NAD(P)+): AO703_10810; glutamate dehydrogenase (NADP+): AO703_09215.
- L-Arginine <=> L-Citrulline. L-Arginine + H2O <=> L-Citrulline + Ammonia (R00552, EC 3.5.3.6). Catalysed by arginine deiminase: AO703_02440.
- L-Glutamine => Ammonia. L-Glutamine + H2O <=> L-Glutamate + Ammonia (R00256, EC 3.5.1.2, 6.3.5.5). Catalysed by glutaminase: AO703_10765, AO703_13305; carbamoyl-phosphate synthase large subunit: carB; carbamoyl-phosphate synthase small subunit: AO703_03480.
- 2-Oxoglutarate => L-Glutamate. L-Alanine + 2-Oxoglutarate <=> Pyruvate + L-Glutamate (R00258, EC 2.6.1.2). Catalysed by alanine-synthesizing transaminase: AO703_14670.
- 2-Oxoglutarate => L-Glutamate. L-Aspartate + 2-Oxoglutarate <=> Oxaloacetate + L-Glutamate (R00355, EC 2.6.1.1). Catalysed by aspartate aminotransferase: AO703_07890.

This pathway is Arginine biosynthesis - Enterobacter lignolyticus G5.
KEGG pathway kle00220
Class: Metabolism > Amino acid metabolism

Modules complete in this genome:
- Ornithine biosynthesis, glutamate => ornithine (M00028)
- Arginine biosynthesis, ornithine => arginine (M00844)
